Fatty acid biosynthesis in an organism or community that the file does not name
Subsystem of iEcan (maureencarey/paradigm), a genome-scale metabolic model of an organism or community that the file does not name. It holds 6 reactions.
The model file names no subsystems; reactions are grouped by the subsystem or pathway that their identifiers have in BiGG, VMH, KEGG or MetaCyc, so a group may be only a fragment of its pathway.

1. CDP-diacylglycerol synthetase (n-C18 1)
   CTP + H+ + 1,2-dioctadec-9-enoyl-sn-glycerol 3-phosphate => CDP-1,2-dioctadec-9-enoylglycerol + Diphosphate  (cytoplasm)

2. CDP-diacylglycerol synthetase (n-C18 2)
   CTP + H+ + 1,2-dioctadec-9-12-dienoyl-sn-glycerol 3-phosphate => CDP-1,2-dioctadec-9-12-dienoylglycerol + Diphosphate  (cytoplasm)

3. CDP-diacylglycerol synthetase (n-C18 4)
   CTP + H+ + 1,2-dioctadec-6-9-12-15-tetraenoyl-sn-glycerol 3-phosphate => CDP-1,2-dioctadec-6-9-12-15-tetraenoylglycerol + Diphosphate  (cytoplasm)

4. Fatty acid  CoA ligase  octadecynoate
   ATP + Coenzyme A + Octadecadienoate n C182 => AMP + Octadecynoyl CoA n C182CoA + Diphosphate  (cytoplasm)

5. CDP-diacylglycerol synthetase (n-C18 3)
   CTP + H+ + 1,2-dioctadec-6-9-12-trienoyl-sn-glycerol 3-phosphate => CDP-1,2-dioctadec-6-9-12-trienoylglycerol + Diphosphate  (cytoplasm)

6. CDP-diacylglycerol synthetase (n-C18 3)
   CTP + H+ + 1,2-dioctadec-9-12-15-trienoyl-sn-glycerol 3-phosphate => CDP-1,2-dioctadec-9-12-15-trienoylglycerol + Diphosphate  (cytoplasm)